Microbial metabolism in diverse environments - Pandoraea sp. NE5 (part 2 of 3)
KEGG pathway pann01120
Organism: Pandoraea sp. NE5 (Prokaryotes > Bacteria > Betaproteobacteria > Pandoraea)
Projected from a reference pathway through KEGG orthologs, so not all of it need apply to this organism.

## Further reactions
- Oxaloacetate + Acetyl-CoA <=> Citrate. Citrate + CoA <=> Acetyl-CoA + H2O + Oxaloacetate (R00351, EC 2.3.3.1, 2.3.3.5). Catalysed by citrate synthase: PanNE5_03630, gltA (PanNE5_41830); 2-methylcitrate synthase: prpC.
- Isocitrate <=> Oxalosuccinate. Isocitrate + NADP+ <=> Oxalosuccinate + NADPH + H+ (R01899, EC 1.1.1.42). Catalysed by isocitrate dehydrogenase: icdA, icd2.
- Oxalosuccinate <=> 2-Oxoglutarate. Oxalosuccinate <=> 2-Oxoglutarate + CO2 (R00268, EC 1.1.1.42). Catalysed by isocitrate dehydrogenase: icdA, icd2.
- 2-Oxoglutarate <=> L-Glutamate. L-Glutamate + NADP+ + H2O <=> 2-Oxoglutarate + Ammonia + NADPH + H+ (R00248, EC 1.4.1.13, 1.4.1.3). Catalysed by glutamate dehydrogenase (NAD(P)+): gdhA (PanNE5_05930); glutamate synthase (NADPH) large chain: gltB (PanNE5_18030); glutamate synthase (NADPH) small chain: gltD (PanNE5_18040).
- 5-Oxopentanoate <=> Glutarate. 5-Oxopentanoate + NAD+ + H2O <=> Glutarate + NADH + H+ (R02401, EC 1.2.1.20). Catalysed by succinate-semialdehyde dehydrogenase / glutarate-semialdehyde dehydrogenase: gabD_1 (PanNE5_00840), gabD_2 (PanNE5_27340), PanNE5_41640, gabD_3 (PanNE5_44500).
- Glutarate + 2-Oxoglutarate <=> (S)-2-Hydroxyglutarate + Succinate. Glutarate + 2-Oxoglutarate + Oxygen <=> (S)-2-Hydroxyglutarate + Succinate + CO2 (R12216, EC 1.14.11.64). Catalysed by glutarate dioxygenase: csiD (PanNE5_13910).
- (S)-2-Hydroxyglutarate <=> 2-Oxoglutarate. (S)-2-Hydroxyglutarate + Quinone <=> 2-Oxoglutarate + Hydroquinone (R12217, EC 1.1.5.13). Catalysed by (S)-2-hydroxyglutarate dehydrogenase: PanNE5_13900.
- Glutarate <=> Glutaryl-CoA. Glutarate + Succinyl-CoA <=> Glutaryl-CoA + Succinate (R13035, EC 2.8.3.-). Catalysed by glutaryl-CoA transferase: PanNE5_30030.
- Glutaryl-CoA <=> Crotonoyl-CoA. Glutaryl-CoA + Electron-transferring flavoprotein <=> Crotonoyl-CoA + Reduced electron-transferring flavoprotein + CO2 (R02488, EC 1.3.8.6). Catalysed by glutaryl-CoA dehydrogenase: PanNE5_26900.
- D-Lysine <=> 6-Amino-2-oxohexanoate (R13034). Catalysed by D-lysine oxidase: PanNE5_30510.
- Delta1-Piperideine-2-carboxylate <=> L-Pipecolate. L-Pipecolate + NADP+ <=> Delta1-Piperideine-2-carboxylate + NADPH + H+ (R02203, EC 1.5.1.1). Catalysed by 1-piperideine-2-carboxylate/1-pyrroline-2-carboxylate reductase [NAD(P)H]: PanNE5_14580.
- L-2-Aminoadipate 6-semialdehyde <=> L-2-Aminoadipate (R13037). Catalysed by L-aminoadipate-semialdehyde dehydrogenase: PanNE5_07840.
- p-Tolualdehyde <=> Toluate. p-Tolualdehyde + NADP+ + H2O <=> Toluate + NADPH + H+ (R05289, EC 1.2.1.28). Catalysed by benzaldehyde dehydrogenase (NAD): PanNE5_11540.
- 2-Methylbenzaldehyde <=> o-Toluate. 2-Methylbenzaldehyde + NADP+ + H2O <=> o-Toluate + NADPH + H+ (R05663, EC 1.2.1.28). Catalysed by benzaldehyde dehydrogenase (NAD): PanNE5_11540.
- 3-Methylbenzaldehyde <=> m-Methylbenzoate. 3-Methylbenzaldehyde + NADP+ + H2O <=> m-Methylbenzoate + NADPH + H+ (R05664, EC 1.2.1.28). Catalysed by benzaldehyde dehydrogenase (NAD): PanNE5_11540.
- Acetyl phosphate <=> Acetyl-CoA. Acetyl-CoA + Orthophosphate <=> CoA + Acetyl phosphate (R00230, EC 2.3.1.8). Catalysed by phosphate acetyltransferase: PanNE5_07020.
- Acetate <=> Acetyl-CoA. ATP + Acetate + CoA <=> AMP + Diphosphate + Acetyl-CoA (R00235, EC 6.2.1.1). Catalysed by acetyl-CoA synthetase: PanNE5_00010, PanNE5_32080, PanNE5_33270.
- 10-Formyltetrahydrofolate <=> 5,10-Methenyltetrahydrofolate. 5,10-Methenyltetrahydrofolate + H2O <=> 10-Formyltetrahydrofolate + H+ (R01655, EC 3.5.4.9). Catalysed by methylenetetrahydrofolate dehydrogenase (NADP+) / methenyltetrahydrofolate cyclohydrolase: folD (PanNE5_40930).
- 5,10-Methenyltetrahydrofolate <=> 5,10-Methylenetetrahydrofolate. 5,10-Methylenetetrahydrofolate + NADP+ <=> 5,10-Methenyltetrahydrofolate + NADPH (R01220, EC 1.5.1.5). Catalysed by methylenetetrahydrofolate dehydrogenase (NADP+) / methenyltetrahydrofolate cyclohydrolase: folD.
- 5,10-Methylenetetrahydrofolate <=> 5-Methyltetrahydrofolate. 5-Methyltetrahydrofolate + NAD+ <=> 5,10-Methylenetetrahydrofolate + NADH + H+ (R07168, EC 1.5.1.54). Catalysed by methylenetetrahydrofolate reductase (NADH): metF (PanNE5_11230).
- Naphthalene <=> cis-1,2-Dihydronaphthalene-1,2-diol. Naphthalene + Oxygen + NADH + H+ <=> cis-1,2-Dihydronaphthalene-1,2-diol + NAD+ (R02968, EC 1.14.12.12). Catalysed by naphthalene 1,2-dioxygenase ferredoxin component: ndoA; naphthalene 1,2-dioxygenase ferredoxin reductase component: PanNE5_24090.
- 2,5-Dihydroxypyridine <=> N-Formylmaleamic acid. 2,5-Dihydroxypyridine + Oxygen <=> N-Formylmaleamic acid (R09125, EC 1.13.11.9). Catalysed by 2,5-dihydroxypyridine 5,6-dioxygenase: PanNE5_26970.
- Maleic acid <=> Fumarate (R01087, EC 5.2.1.1). Catalysed by maleate isomerase: maiA (PanNE5_31910), PanNE5_44400.
- (2R)-3-Sulfolactate <=> 3-Sulfopyruvate. (2R)-3-Sulfolactate + NAD+ <=> 3-Sulfopyruvate + NADH + H+ (R07136, EC 1.1.1.37). Catalysed by malate dehydrogenase: mdh.
- L-Aspartate <=> 4-Phospho-L-aspartate. ATP + L-Aspartate <=> ADP + 4-Phospho-L-aspartate (R00480, EC 2.7.2.4). Catalysed by aspartate kinase: PanNE5_41490.
- 4-Phospho-L-aspartate <=> L-Aspartate 4-semialdehyde. L-Aspartate 4-semialdehyde + Orthophosphate + NADP+ <=> 4-Phospho-L-aspartate + NADPH + H+ (R02291, EC 1.2.1.11). Catalysed by aspartate-semialdehyde dehydrogenase: asd (PanNE5_41780).
- 3,4-Dihydroxyphenylacetate <=> 2-Hydroxy-5-carboxymethylmuconate semialdehyde. 3,4-Dihydroxyphenylacetate + Oxygen <=> 2-Hydroxy-5-carboxymethylmuconate semialdehyde (R03303, EC 1.13.11.15). Catalysed by 3,4-dihydroxyphenylacetate 2,3-dioxygenase: PanNE5_17380.
- 2-Hydroxy-5-carboxymethylmuconate semialdehyde <=> 5-Carboxymethyl-2-hydroxymuconate. 2-Hydroxy-5-carboxymethylmuconate semialdehyde + NAD+ + H2O <=> 5-Carboxymethyl-2-hydroxymuconate + NADH + H+ (R04418, EC 1.2.1.60). Catalysed by 5-carboxymethyl-2-hydroxymuconic-semialdehyde dehydrogenase: PanNE5_17370.
- 2-Dehydro-3-deoxy-D-gluconate <=> 2-Dehydro-3-deoxy-6-phospho-D-gluconate. ATP + 2-Dehydro-3-deoxy-D-gluconate <=> ADP + 2-Dehydro-3-deoxy-6-phospho-D-gluconate (R01541, EC 2.7.1.45). Catalysed by 2-dehydro-3-deoxygluconokinase: PanNE5_33800.
- 3-Oxopropanoate <=> Acetyl-CoA. 3-Oxopropanoate + CoA + NAD+ <=> Acetyl-CoA + CO2 + NADH + H+ (R00705, EC 1.2.1.18, 1.2.1.27). Catalysed by malonate-semialdehyde dehydrogenase (acetylating) / methylmalonate-semialdehyde dehydrogenase: mmsA-1_1 (PanNE5_10840), mmsA-1_2 (PanNE5_14740), PanNE5_21670.
- 3-Oxopropanoate <=> Acetyl-CoA. 3-Oxopropanoate + CoA + NADP+ <=> Acetyl-CoA + CO2 + NADPH + H+ (R00706, EC 1.2.1.18). Catalysed by malonate-semialdehyde dehydrogenase (acetylating) / methylmalonate-semialdehyde dehydrogenase: mmsA-1_1, mmsA-1_2, PanNE5_21670.
- (S)-Malate <=> Pyruvate + CO2. (S)-Malate + NADP+ <=> Pyruvate + CO2 + NADPH + H+ (R00216, EC 1.1.1.40). Catalysed by malate dehydrogenase (oxaloacetate-decarboxylating)(NADP+): maeB-2 (PanNE5_16980), maeB_1 (PanNE5_20360), maeB_2 (PanNE5_24560).
- Benzaldehyde <=> Benzoate. Benzaldehyde + NAD+ + H2O <=> Benzoate + NADH + H+ (R01419, EC 1.2.1.28). Catalysed by benzaldehyde dehydrogenase (NAD): PanNE5_11540.
- Nitrate <=> Nitrite. Nitrate + Hydroquinone <=> Nitrite + Quinone + H2O (R09497, EC 1.7.5.1). Catalysed by nitrate reductase / nitrite oxidoreductase, alpha subunit: narG; nitrate reductase / nitrite oxidoreductase, beta subunit: narH; nitrate reductase gamma subunit: narI.
- Thiosulfate <=> Sulfate. Thiosulfate + 5 H2O + 8 Ferricytochrome c <=> 2 Sulfate + 8 Ferrocytochrome c + 10 H+ (R10151). Catalysed by L-cysteine S-thiosulfotransferase: PanNE5_16400; S-sulfosulfanyl-L-cysteine sulfohydrolase: soxB (PanNE5_16420); sulfane dehydrogenase subunit SoxC: soxC (PanNE5_16340); sulfur-oxidizing protein SoxY: soxY (PanNE5_16370); sulfur-oxidizing protein SoxZ: soxZ (PanNE5_16380); S-disulfanyl-L-cysteine oxidoreductase SoxD: PanNE5_16350.
- Hydrogen sulfide <=> Sulfur. Hydrogen sulfide + 2 Ferricytochrome c <=> Sulfur + 2 Ferrocytochrome c + 2 H+ (R09499, EC 1.8.2.3). Catalysed by sulfide dehydrogenase [flavocytochrome c] flavoprotein chain: fccB-2 (PanNE5_16290); cytochrome subunit of sulfide dehydrogenase: PanNE5_16280.
- Acetaldehyde <=> Acetate. Acetaldehyde + NAD+ + H2O <=> Acetate + NADH + H+ (R00710, EC 1.2.1.3). Catalysed by aldehyde dehydrogenase (NAD+): PanNE5_00890, PanNE5_01810, PanNE5_27970, PanNE5_37000, aldA (PanNE5_38600).
- Acetaldehyde <=> Acetate. Acetaldehyde + NADP+ + H2O <=> Acetate + NADPH + H+ (R00711, EC 1.2.1.-). Catalysed by aldehyde dehydrogenase: exaC (PanNE5_18970).
- Glycolate <=> Glyoxylate. Glycolate + NADP+ <=> Glyoxylate + NADPH + H+ (R00465, EC 1.1.1.79). Catalysed by glyoxylate/hydroxypyruvate/2-ketogluconate reductase: PanNE5_22250.
- Glycolate <=> Glyoxylate. Glycolate + Oxygen <=> Glyoxylate + Hydrogen peroxide (R00475, EC 1.1.3.15). Catalysed by glycolate dehydrogenase FAD-linked subunit: glcD_1 (PanNE5_22170), glcD_2 (PanNE5_23320); glycolate dehydrogenase FAD-binding subunit: glcE_1 (PanNE5_22160), glcE_2 (PanNE5_23300); glycolate dehydrogenase iron-sulfur subunit: glcF (PanNE5_22150).
- Glycolate <=> Glyoxylate. Glycolate + Acceptor <=> Glyoxylate + Reduced acceptor (R00476, EC 1.1.99.14). Catalysed by glycolate dehydrogenase FAD-linked subunit: glcD_1, glcD_2; glycolate dehydrogenase FAD-binding subunit: glcE_1, glcE_2; glycolate dehydrogenase iron-sulfur subunit: glcF.
- Succinate + 2-Hydroxy-2,4-pentadienoate <=> 2-Hydroxy-6-oxonona-2,4-diene-1,9-dioate. 2-Hydroxy-2,4-pentadienoate + Succinate <=> 2-Hydroxy-6-oxonona-2,4-diene-1,9-dioate + H2O (R02603, EC 3.7.1.14). Catalysed by 2-hydroxy-6-oxonona-2,4-dienedioate hydrolase: mhpC_1, mhpC_2.
- Succinate <=> Succinyl-CoA. Succinyl-CoA + Acetate <=> Acetyl-CoA + Succinate (R10343, EC 2.8.3.18). Catalysed by succinyl-CoA:acetate CoA-transferase: PanNE5_30670.
- Fumarate + Acetoacetate <=> 4-Fumarylacetoacetate. Acetoacetate + Fumarate <=> 4-Fumarylacetoacetate + H2O (R01364, EC 3.7.1.2). Catalysed by fumarylacetoacetase: fahA (PanNE5_35210); fumarylacetoacetate (FAA) hydrolase: PanNE5_09600.
- (S)-Malate <=> Glyoxylate. (S)-Malate + CoA <=> Acetyl-CoA + H2O + Glyoxylate (R00472, EC 2.3.3.9). Catalysed by malate synthase: glcB (PanNE5_12830), aceB (PanNE5_39410).
- Pyruvate <=> Phosphoenolpyruvate. ATP + Pyruvate <=> ADP + Phosphoenolpyruvate (R00200, EC 2.7.1.40). Catalysed by pyruvate kinase: pyk (PanNE5_26530).
- Phosphoenolpyruvate <=> 3-Phosphonopyruvate (R00661, EC 5.4.2.9). Catalysed by phosphoenolpyruvate phosphomutase: pepM (PanNE5_00500).
- 3-Phosphonopyruvate <=> Phosphonoacetaldehyde. 3-Phosphonopyruvate <=> Phosphonoacetaldehyde + CO2 (R04053, EC 4.1.1.82). Catalysed by phosphonopyruvate decarboxylase: PanNE5_00510.
- Phosphonoacetaldehyde <=> Phosphonoacetate. Phosphonoacetaldehyde + NAD+ + H2O <=> Phosphonoacetate + NADH + H+ (R04251, EC 1.2.1.-). Catalysed by phosphonoacetaldehyde dehydrogenase: PanNE5_08210.
- Phosphonoacetate <=> Acetate. Phosphonoacetate + H2O <=> Acetate + Orthophosphate (R00318, EC 3.11.1.2). Catalysed by phosphonoacetate hydrolase: PanNE5_08220.
- Pyruvate <=> Acetyl-CoA. Pyruvate + CoA + NAD+ <=> Acetyl-CoA + CO2 + NADH + H+ (R00209, EC 1.2.1.104). Catalysed by pyruvate dehydrogenase E1 component: aceE (PanNE5_40900); dihydrolipoyl dehydrogenase: odhL (PanNE5_33410), PanNE5_40870; pyruvate dehydrogenase E2 component (dihydrolipoyllysine-residue acetyltransferase): aceF (PanNE5_40890).
- Pyruvate + Succinate semialdehyde <=> 2,4-Dihydroxyhept-2-enedioate. Succinate semialdehyde + Pyruvate <=> 2,4-Dihydroxyhept-2-enedioate (R01647, EC 4.1.2.52). Catalysed by 4-hydroxy-2-oxoheptanedioate aldolase: PanNE5_17360.
- Succinate semialdehyde <=> Succinate. Succinate semialdehyde + NAD+ + H2O <=> Succinate + NADH + H+ (R00713, EC 1.2.1.16). Catalysed by succinate-semialdehyde dehydrogenase / glutarate-semialdehyde dehydrogenase: gabD_1, gabD_2, PanNE5_41640, gabD_3.
- Succinate semialdehyde <=> Succinate. Succinate semialdehyde + NADP+ + H2O <=> Succinate + NADPH + H+ (R00714, EC 1.2.1.16, 1.2.1.79). Catalysed by succinate-semialdehyde dehydrogenase / glutarate-semialdehyde dehydrogenase: gabD_1, gabD_2, PanNE5_41640, gabD_3.
- (S)-3-Hydroxybutanoyl-CoA <=> Acetoacetyl-CoA. (S)-3-Hydroxybutanoyl-CoA + NADP+ <=> Acetoacetyl-CoA + NADPH + H+ (R01976, EC 1.1.1.157). Catalysed by 3-hydroxybutyryl-CoA dehydrogenase: hbdA_1, hbdA_2, paaH.
- 4-Methylcatechol <=> 3-Methyl-cis,cis-hexadienedioate. 4-Methylcatechol + Oxygen <=> 3-Methyl-cis,cis-hexadienedioate (R05299, EC 1.13.11.1). Catalysed by catechol 1,2-dioxygenase: catA.
- 3-Methyl-cis,cis-hexadienedioate <=> 3-Methylmuconolactone (R09229, EC 5.5.1.1). Catalysed by muconate cycloisomerase: catB.
- Oxaloacetate <=> Phosphoenolpyruvate. GTP + Oxaloacetate <=> GDP + Phosphoenolpyruvate + CO2 (R00431, EC 4.1.1.32). Catalysed by phosphoenolpyruvate carboxykinase (GTP): pckG (PanNE5_12230).
- Oxaloacetate <=> Phosphoenolpyruvate. ITP + Oxaloacetate <=> IDP + Phosphoenolpyruvate + CO2 (R00726, EC 4.1.1.32). Catalysed by phosphoenolpyruvate carboxykinase (GTP): pckG.
- Adipyl-CoA <=> 5-Carboxy-2-pentenoyl-CoA. Adipyl-CoA + FAD <=> 5-Carboxy-2-pentenoyl-CoA + FADH2 (R06943, EC 1.3.99.-). Catalysed by acyl-CoA dehydrogenase: PanNE5_25740.
- L-Glutamate <=> L-Glutamine. 2 L-Glutamate + NADP+ <=> L-Glutamine + 2-Oxoglutarate + NADPH + H+ (R00114, EC 1.4.1.13). Catalysed by glutamate synthase (NADPH) large chain: gltB; glutamate synthase (NADPH) small chain: gltD.
- L-Glutamate <=> 2-Oxoglutarate. L-Glutamate + NAD+ + H2O <=> 2-Oxoglutarate + Ammonia + NADH + H+ (R00243, EC 1.4.1.2, 1.4.1.3). Catalysed by glutamate dehydrogenase (NAD(P)+): gdhA; glutamate dehydrogenase: PanNE5_28720.
- 2-Oxoglutarate <=> Succinyl-CoA. 2-Oxoglutarate + CoA + NAD+ <=> Succinyl-CoA + CO2 + NADH + H+ (R08549, EC 1.2.1.105). Catalysed by 2-oxoglutarate dehydrogenase E1 component: sucA (PanNE5_33390); dihydrolipoyl dehydrogenase: odhL, PanNE5_40870; 2-oxoglutarate dehydrogenase E2 component (dihydrolipoamide succinyltransferase): sucB (PanNE5_33400).
- 4-Aminobutanoate <=> Succinate semialdehyde. 4-Aminobutanoate + 2-Oxoglutarate <=> Succinate semialdehyde + L-Glutamate (R01648, EC 2.6.1.19). Catalysed by 4-aminobutyrate aminotransferase: gabT (PanNE5_06940).
- L-Glutamate <=> L-Glutamyl-tRNA(Glu). tRNA(Glu) + L-Glutamate + ATP <=> L-Glutamyl-tRNA(Glu) + Diphosphate + AMP (R05578, EC 6.1.1.17). Catalysed by glutamyl-tRNA synthetase: gltX (PanNE5_41610).
- L-Glutamyl-tRNA(Glu) <=> (S)-4-Amino-5-oxopentanoate. L-Glutamyl-tRNA(Glu) + NADPH + H+ <=> (S)-4-Amino-5-oxopentanoate + tRNA(Glu) + NADP+ (R04109, EC 1.2.1.70). Catalysed by glutamyl-tRNA reductase: hemA (PanNE5_19220).
- (S)-4-Amino-5-oxopentanoate <=> 5-Aminolevulinate. 5-Aminolevulinate <=> (S)-4-Amino-5-oxopentanoate (R02272, EC 5.4.3.8). Catalysed by glutamate-1-semialdehyde 2,1-aminomutase: hemL_1 (PanNE5_04090), hemL_2 (PanNE5_16560).
- 5-Aminolevulinate <=> Porphobilinogen. 2 5-Aminolevulinate <=> Porphobilinogen + 2 H2O (R00036, EC 4.2.1.24). Catalysed by porphobilinogen synthase: hemB (PanNE5_17830).
- Porphobilinogen <=> Hydroxymethylbilane. 4 Porphobilinogen + H2O <=> Hydroxymethylbilane + 4 Ammonia (R00084, EC 2.5.1.61). Catalysed by hydroxymethylbilane synthase: hemC (PanNE5_01880).
- Hydroxymethylbilane <=> Uroporphyrinogen III. Hydroxymethylbilane <=> Uroporphyrinogen III + H2O (R03165, EC 4.2.1.75). Catalysed by uroporphyrinogen III methyltransferase / synthase: PanNE5_01860.
- Uroporphyrinogen III <=> Precorrin 2. 2 S-Adenosyl-L-methionine + Uroporphyrinogen III <=> 2 S-Adenosyl-L-homocysteine + Precorrin 2 (R03194, EC 2.1.1.107). Catalysed by uroporphyrin-III C-methyltransferase: PanNE5_02800, cobA-2 (PanNE5_25780); uroporphyrinogen III methyltransferase / synthase: PanNE5_01860.
- Isocitrate <=> Glyoxylate. Isocitrate <=> Succinate + Glyoxylate (R00479, EC 4.1.3.1). Catalysed by isocitrate/methylisocitrate lyase: PanNE5_38480, aceA.
- 3-Phospho-D-glycerate <=> 3-Phosphonooxypyruvate. 3-Phospho-D-glycerate + NAD+ <=> 3-Phosphonooxypyruvate + NADH + H+ (R01513, EC 1.1.1.95). Catalysed by D-3-phosphoglycerate dehydrogenase / 2-oxoglutarate reductase: PanNE5_12240, PanNE5_30580.
- Glycerone phosphate <=> Methylglyoxal. Glycerone phosphate <=> Methylglyoxal + Orthophosphate (R01016, EC 4.2.3.3). Catalysed by methylglyoxal synthase: mgsA (PanNE5_25200).
- D-Ribose 5-phosphate <=> 5-Phospho-alpha-D-ribose 1-diphosphate. ATP + D-Ribose 5-phosphate <=> AMP + 5-Phospho-alpha-D-ribose 1-diphosphate (R01049, EC 2.7.6.1). Catalysed by ribose-phosphate pyrophosphokinase: prsA (PanNE5_08540), PanNE5_36500.
- D-Lysine <=> 6-Amino-2-oxohexanoate. D-Lysine + 2-Oxo acid <=> 6-Amino-2-oxohexanoate + D-Amino acid (R02851, EC 2.6.1.21). Catalysed by D-alanine transaminase: PanNE5_09350.
- Delta1-Piperideine-2-carboxylate <=> L-Pipecolate. L-Pipecolate + NAD+ <=> Delta1-Piperideine-2-carboxylate + NADH + H+ (R02201, EC 1.5.1.1). Catalysed by 1-piperideine-2-carboxylate/1-pyrroline-2-carboxylate reductase [NAD(P)H]: PanNE5_14580.
- L-Serine <=> O-Acetyl-L-serine. L-Serine + Acetyl-CoA <=> O-Acetyl-L-serine + CoA (R00586, EC 2.3.1.30). Catalysed by serine O-acetyltransferase: PanNE5_36220, cysE (PanNE5_41580).
- L-Serine <=> 5,10-Methylenetetrahydromethanopterin. L-Serine + 5,6,7,8-Tetrahydromethanopterin <=> 5,10-Methylenetetrahydromethanopterin + Glycine + H2O (R09099, EC 2.1.2.1). Catalysed by glycine hydroxymethyltransferase: glyA1.
- 2-Phospho-D-glycerate <=> 3-Phospho-D-glycerate (R01518, EC 5.4.2.11). Catalysed by 2,3-bisphosphoglycerate-dependent phosphoglycerate mutase: gpmA (PanNE5_09050); 2,3-bisphosphoglycerate-dependent phosphoglycerate mutase: PanNE5_05740.
- alpha-D-Glucose 6-phosphate <=> beta-D-Fructose 6-phosphate (R02740, EC 5.3.1.9). Catalysed by glucose-6-phosphate isomerase: pgi.
- Toluate <=> cis-1,2-Dihydroxy-4-methylcyclohexa-3,5-diene-1-carboxylate. Toluate + Oxygen + NADPH + H+ <=> cis-1,2-Dihydroxy-4-methylcyclohexa-3,5-diene-1-carboxylate + NADP+ (R05291, EC 1.14.12.-). Catalysed by benzoate/toluate 1,2-dioxygenase subunit alpha: PanNE5_25510; benzoate/toluate 1,2-dioxygenase subunit beta: PanNE5_25520; benzoate/toluate 1,2-dioxygenase reductase component: xylZ.
- cis-1,2-Dihydroxy-4-methylcyclohexa-3,5-diene-1-carboxylate <=> 4-Methylcatechol. cis-1,2-Dihydroxy-4-methylcyclohexa-3,5-diene-1-carboxylate + NADP+ <=> 4-Methylcatechol + CO2 + NADPH + H+ (R05293, EC 1.3.1.67). Catalysed by dihydroxycyclohexadiene carboxylate dehydrogenase: benD.
- Homogentisate <=> 4-Maleylacetoacetate. Homogentisate + Oxygen <=> 4-Maleylacetoacetate (R02519, EC 1.13.11.5). Catalysed by homogentisate 1,2-dioxygenase: hmgA (PanNE5_35200).
- 4-Maleylacetoacetate <=> 4-Fumarylacetoacetate (R03181, EC 5.2.1.2). Catalysed by maleylacetoacetate isomerase: PanNE5_07710, PanNE5_08670.
- 2,5-Dihydroxybenzoate <=> Maleylpyruvate. 2,5-Dihydroxybenzoate + Oxygen <=> Maleylpyruvate (R02656, EC 1.13.11.4). Catalysed by gentisate 1,2-dioxygenase: gtdA (PanNE5_07690).
- 3-Fumarylpyruvate <=> Fumarate + Pyruvate. 3-Fumarylpyruvate + H2O <=> Fumarate + Pyruvate (R01085, EC 3.7.1.20). Catalysed by fumarylpyruvate hydrolase: PanNE5_07700, PanNE5_30910.
- 4-Hydroxybenzoate <=> Phenol. 4-Hydroxybenzoate <=> Phenol + CO2 (R01238, EC 4.1.1.61). Catalysed by flavin prenyltransferase: ubiX_1 (PanNE5_19180).
- 3,4-Dihydroxybenzoate <=> 3-Carboxy-cis,cis-muconate. 3,4-Dihydroxybenzoate + Oxygen <=> 3-Carboxy-cis,cis-muconate (R01631, EC 1.13.11.3). Catalysed by protocatechuate 3,4-dioxygenase, alpha subunit: pcaG (PanNE5_04600); protocatechuate 3,4-dioxygenase, beta subunit: pcaH_1 (PanNE5_04610).
- Formate <=> CO2. Formate + NAD+ <=> H+ + CO2 + NADH (R00519, EC 1.17.1.9). Catalysed by formate dehydrogenase major subunit: fdsA_1 (PanNE5_38400), fdoG (PanNE5_44650), fdsA_2 (PanNE5_44950); formate dehydrogenase iron-sulfur subunit: PanNE5_38410, fdoH (PanNE5_44640), fdsB (PanNE5_44940); formate dehydrogenase subunit delta: fdsD (PanNE5_38380), PanNE5_44960; formate dehydrogenase subunit gamma: PanNE5_38420, fdoI (PanNE5_44630), fdsG (PanNE5_44930).
- 4-Hydroxybenzoate <=> 3,4-Dihydroxybenzoate. 4-Hydroxybenzoate + Oxygen + NADPH + H+ <=> 3,4-Dihydroxybenzoate + NADP+ + H2O (R01298, EC 1.14.13.2). Catalysed by p-hydroxybenzoate 3-monooxygenase: pobA (PanNE5_04550).
- Benzoyl-CoA <=> 2,3-Epoxy-2,3-dihydrobenzoyl-CoA. Benzoyl-CoA + NADPH + H+ + Oxygen <=> 2,3-Epoxy-2,3-dihydrobenzoyl-CoA + NADP+ + H2O (R09555, EC 1.14.13.208). Catalysed by benzoyl-CoA 2,3-epoxidase subunit A: PanNE5_27880.
- 4-Hydroxybenzoate <=> 4-Hydroxybenzoyl-CoA. 4-Hydroxybenzoyl-CoA + H2O <=> 4-Hydroxybenzoate + CoA (R01301, EC 3.1.2.23). Catalysed by 4-hydroxybenzoyl-CoA thioesterase: PanNE5_29010.
- Benzoate <=> Benzoyl-CoA. ATP + Benzoate + CoA <=> AMP + Diphosphate + Benzoyl-CoA (R01422, EC 6.2.1.25). Catalysed by benzoate-CoA ligase: PanNE5_27820.
- 3-Hydroxybenzoate <=> 2,5-Dihydroxybenzoate. 3-Hydroxybenzoate + Oxygen + NADH + H+ <=> 2,5-Dihydroxybenzoate + NAD+ + H2O (R02589, EC 1.14.13.24). Catalysed by 3-hydroxybenzoate 6-monooxygenase: PanNE5_07720.
- Benzoate <=> (1R,6S)-1,6-Dihydroxycyclohexa-2,4-diene-1-carboxylate. Benzoate + NADPH + H+ + Oxygen <=> (1R,6S)-1,6-Dihydroxycyclohexa-2,4-diene-1-carboxylate + NADP+ (R05622, EC 1.14.12.10). Catalysed by benzoate/toluate 1,2-dioxygenase subunit alpha: PanNE5_25510; benzoate/toluate 1,2-dioxygenase subunit beta: PanNE5_25520; benzoate/toluate 1,2-dioxygenase reductase component: xylZ.
- S-(Hydroxymethyl)glutathione <=> S-Formylglutathione. S-(Hydroxymethyl)glutathione + NAD+ <=> S-Formylglutathione + NADH + H+ (R06983, EC 1.1.1.284). Catalysed by S-(hydroxymethyl)glutathione dehydrogenase / alcohol dehydrogenase: PanNE5_21790.
- S-Formylglutathione <=> Formate. S-Formylglutathione + H2O <=> Formate + Glutathione (R00527, EC 3.1.2.12). Catalysed by S-formylglutathione hydrolase: fghA (PanNE5_40450).
- 3-Hydroxybenzaldehyde <=> 3-Hydroxybenzoate. 3-Hydroxybenzaldehyde + NAD+ + H2O <=> 3-Hydroxybenzoate + NADH + H+ (R07667, EC 1.2.1.28). Catalysed by benzaldehyde dehydrogenase (NAD): PanNE5_11540.
- 4-Hydroxybenzaldehyde <=> 4-Hydroxybenzoate. 4-Hydroxybenzaldehyde + NAD+ + H2O <=> 4-Hydroxybenzoate + NADH + H+ (R01293, EC 1.2.1.28). Catalysed by benzaldehyde dehydrogenase (NAD): PanNE5_11540.
- D-Gluconic acid <=> 6-Phospho-D-gluconate. ATP + D-Gluconic acid <=> ADP + 6-Phospho-D-gluconate (R01737, EC 2.7.1.12). Catalysed by gluconokinase: PanNE5_05630.
- D-Gluconic acid <=> 2-Keto-D-gluconic acid. D-Gluconic acid + NADP+ <=> 2-Keto-D-gluconic acid + NADPH + H+ (R01739, EC 1.1.1.215). Catalysed by glyoxylate/hydroxypyruvate/2-ketogluconate reductase: PanNE5_22250.
- D-Gluconic acid <=> 2-Keto-D-gluconic acid. D-Gluconic acid + FAD <=> 2-Keto-D-gluconic acid + FADH2 (R01741, EC 1.1.99.3). Catalysed by gluconate 2-dehydrogenase alpha chain: PanNE5_43800; gluconate 2-dehydrogenase gamma chain: PanNE5_43810; gluconate 2-dehydrogenase (acceptor) , cytochrome c subunit: PanNE5_43790.
- L-Aspartate 4-semialdehyde <=> (2S,4S)-4-Hydroxy-2,3,4,5-tetrahydrodipicolinate. L-Aspartate 4-semialdehyde + Pyruvate <=> (2S,4S)-4-Hydroxy-2,3,4,5-tetrahydrodipicolinate + H2O (R10147, EC 4.3.3.7). Catalysed by 4-hydroxy-tetrahydrodipicolinate synthase: PanNE5_01760, dapA_1 (PanNE5_04030), dapA_2 (PanNE5_35660), PanNE5_36000, dapA_3 (PanNE5_42410).
- 2-Oxohept-3-enedioate <=> 2,4-Dihydroxyhept-2-enedioate. 2-Oxohept-3-enedioate + H2O <=> 2,4-Dihydroxyhept-2-enedioate (R04132, EC 4.2.1.-). Catalysed by 2-oxo-hept-3-ene-1,7-dioate hydratase: hpcG (PanNE5_17350).
- 3-Hydroxypimeloyl-CoA <=> 3-Oxopimeloyl-CoA. 3-Hydroxypimeloyl-CoA + NAD+ <=> 3-Oxopimeloyl-CoA + NADH + H+ (R05305, EC 1.1.1.35). Catalysed by 3-hydroxyacyl-CoA dehydrogenase: PanNE5_06000, PanNE5_34610.
- 3-Oxopimeloyl-CoA <=> Glutaryl-CoA. 3-Oxopimeloyl-CoA + CoA <=> Glutaryl-CoA + Acetyl-CoA (R05586, EC 2.3.1.16). Catalysed by acetyl-CoA acyltransferase: PanNE5_05990.
- Xanthine <=> Urate. Xanthine + NAD+ + H2O <=> Urate + NADH + H+ (R02103, EC 1.17.1.4). Catalysed by xanthine dehydrogenase small subunit: xdhA (PanNE5_28400); xanthine dehydrogenase large subunit: xdhB (PanNE5_28390).
- 5-Hydroxyisourate <=> 5-Hydroxy-2-oxo-4-ureido-2,5-dihydro-1H-imidazole-5-carboxylate. 5-Hydroxyisourate + H2O <=> 5-Hydroxy-2-oxo-4-ureido-2,5-dihydro-1H-imidazole-5-carboxylate (R06601, EC 3.5.2.17). Catalysed by 5-hydroxyisourate hydrolase: PanNE5_38660.
- (S)-Allantoin <=> Allantoate. (S)-Allantoin + H2O <=> Allantoate (R02425, EC 3.5.2.5). Catalysed by allantoinase: PanNE5_38760.
- Allantoate <=> (S)-Ureidoglycolate + Urea. Allantoate + H2O <=> (S)-Ureidoglycolate + Urea (R02422, EC 3.5.3.4). Catalysed by allantoicase: alc1_1 (PanNE5_29060), alc1_2 (PanNE5_38740).
- Urea <=> HCO3- + Ammonia. Urea + 2 H2O <=> HCO3- + 2 Ammonia (R13420, EC 3.5.1.5). Catalysed by urease subunit alpha: ureC (PanNE5_11110); urease subunit beta: ureB (PanNE5_11100); urease subunit gamma: ureA (PanNE5_11080).
- Ammonia <=> L-Glutamine. ATP + L-Glutamate + Ammonia <=> ADP + Orthophosphate + L-Glutamine (R00253, EC 6.3.1.2). Catalysed by glutamine synthetase: glnA (PanNE5_40330).
- (S)-Ureidoglycine <=> (S)-Ureidoglycolate. (S)-Ureidoglycine + H2O <=> (S)-Ureidoglycolate + Ammonia (R05554, EC 3.5.3.26). Catalysed by (S)-ureidoglycine aminohydrolase: PanNE5_35860.
- (S)-Allantoin <=> (R)(-)-Allantoin (R03925, EC 5.1.99.3). Catalysed by allantoin racemase: PanNE5_44380.
- Acrylic acid <=> Acrylamide. Acrylic acid + Ammonia <=> Acrylamide + H2O (R05551, EC 3.5.1.4). Catalysed by amidase: amiE (PanNE5_12430), PanNE5_15770, PanNE5_27280.
- Sulfite <=> Sulfate. Sulfite + H2O + 2 Ferricytochrome c <=> Sulfate + 2 Ferrocytochrome c + 2 H+ (R00528, EC 1.8.2.1). Catalysed by sulfite dehydrogenase (cytochrome) subunit B: PanNE5_16080; sulfite dehydrogenase (cytochrome) subunit A: PanNE5_16090.
- O-Succinyl-L-homoserine + Hydrogen sulfide <=> L-Homocysteine + Succinate (R01288, EC 2.5.1.-). Catalysed by O-succinylhomoserine sulfhydrylase: metZ (PanNE5_41660).
- Hydrogen sulfide <=> Polysulfide. n Hydrogen sulfide + n Quinone <=> Polysulfide + n Hydroquinone (R10152, EC 1.8.5.4). Catalysed by sulfide:quinone oxidoreductase: PanNE5_18820, PanNE5_37870, PanNE5_38550.
- 3-Oxoadipate <=> 3-Oxoadipyl-CoA. Succinyl-CoA + 3-Oxoadipate <=> Succinate + 3-Oxoadipyl-CoA (R02990, EC 2.8.3.6). Catalysed by 3-oxoadipate CoA-transferase, alpha subunit: pcaI (PanNE5_07250).
- Anthranilate <=> Anthraniloyl-CoA. ATP + Anthranilate + CoA <=> AMP + Diphosphate + Anthraniloyl-CoA (R00982, EC 6.2.1.32). Catalysed by 2-aminobenzoate-CoA ligase: PanNE5_29000.
- Anthraniloyl-CoA <=> 2-Amino-5-oxocyclohex-1-enecarbonyl-CoA. Anthraniloyl-CoA + Oxygen + 2 NADH + 2 H+ <=> 2-Amino-5-oxocyclohex-1-enecarbonyl-CoA + H2O + 2 NAD+ (R03998, EC 1.14.13.40). Catalysed by anthraniloyl-CoA monooxygenase: PanNE5_28960.
- Anthraniloyl-CoA <=> 2-Amino-5-oxocyclohex-1-enecarbonyl-CoA. Anthraniloyl-CoA + Oxygen + 2 NADPH + 2 H+ <=> 2-Amino-5-oxocyclohex-1-enecarbonyl-CoA + H2O + 2 NADP+ (R03999, EC 1.14.13.40). Catalysed by anthraniloyl-CoA monooxygenase: PanNE5_28960.
- Thiosulfate <=> Sulfite. Thiosulfate + Cyanide ion <=> Sulfite + Thiocyanate (R01931, EC 2.8.1.1). Catalysed by thiosulfate/3-mercaptopyruvate sulfurtransferase: PanNE5_08090, PanNE5_30240.
- Parapyruvate <=> Pyruvate. Parapyruvate <=> 2 Pyruvate (R00008, EC 4.1.3.17). Catalysed by 4-hydroxy-4-methyl-2-oxoglutarate aldolase: PanNE5_11400.
- D-Glucose 1-phosphate <=> UDP-glucose. UTP + D-Glucose 1-phosphate <=> Diphosphate + UDP-glucose (R00289, EC 2.7.7.9). Catalysed by UTP--glucose-1-phosphate uridylyltransferase: galU (PanNE5_30120).
- UDP-glucose <=> UDP-glucuronate. UDP-glucose + H2O + 2 NAD+ <=> UDP-glucuronate + 2 NADH + 2 H+ (R00286, EC 1.1.1.22). Catalysed by UDPglucose 6-dehydrogenase: udg (PanNE5_02370).
- 4-Carboxy-4-hydroxy-2-oxoadipate <=> Pyruvate + Oxaloacetate. 4-Carboxy-4-hydroxy-2-oxoadipate <=> Oxaloacetate + Pyruvate (R00350, EC 4.1.3.17). Catalysed by 4-hydroxy-4-methyl-2-oxoglutarate aldolase: PanNE5_11400.
- O-Phospho-L-serine <=> L-Serine. O-Phospho-L-serine + H2O <=> L-Serine + Orthophosphate (R00582, EC 3.1.3.3). Catalysed by phosphoserine phosphatase: PanNE5_33830.
- Ethanol <=> Acetaldehyde. Ethanol + NAD+ <=> Acetaldehyde + NADH + H+ (R00754, EC 1.1.1.1). Catalysed by S-(hydroxymethyl)glutathione dehydrogenase / alcohol dehydrogenase: PanNE5_21790; alcohol dehydrogenase, propanol-preferring: PanNE5_36460.
- D-Fructose 1-phosphate <=> Glycerone phosphate. D-Fructose 1-phosphate <=> Glycerone phosphate + D-Glyceraldehyde (R02568, EC 4.1.2.13). Catalysed by fructose-bisphosphate aldolase, class II: cbbA.
- alpha-D-Glucose <=> beta-D-Glucose (R01602, EC 5.1.3.3). Catalysed by aldose 1-epimerase: PanNE5_20120.
- beta-D-Glucose <=> D-Glucono-1,5-lactone. beta-D-Glucose + NAD+ <=> D-Glucono-1,5-lactone + NADH + H+ (R01520, EC 1.1.1.47). Catalysed by glucose 1-dehydrogenase: PanNE5_29080.
- D-Glucono-1,5-lactone <=> D-Gluconic acid. D-Glucono-1,5-lactone + H2O <=> D-Gluconic acid (R01519, EC 3.1.1.17). Catalysed by gluconolactonase: PanNE5_23110, PanNE5_30590.
